Skeletal Muscle ['T3(81437)'] (ACabbia/tissueModels-distance): Tryptophan metabolism
Organism: an organism or community that the file does not name
7 reactions and 15 genes.
The model file names no subsystems; reactions are grouped by the subsystem or pathway that their identifiers have in BiGG, VMH, KEGG or MetaCyc, so a group may be only a fragment of its pathway.

reaction | equation | compartment | EC | gene rule | PMID
5-Hydroxyindoleacetaldehyde:oxygen oxidoreductase | (5-hydroxyindol-3-yl)acetaldehyde + water + dioxygen => (5-hydroxyindol-3-yl)acetic acid + hydrogen peroxide + proton | cytoplasm | 1.2.3.1 | HGNC:553 | -
3-hydroxyacyl-CoA dehydrogenase (acetoacetyl-CoA) (mitochondria) | acetoacetyl-CoA(4-) + proton + NADH(2-) <=> (S)-3-hydroxybutanoyl-CoA(4-) + NAD(1-) | mitochondrion | 1.1.1.35 | HGNC:4799 or HGNC:4800 or (HGNC:4801 and HGNC:4803) | -
3-hydroxyacyl-CoA dehydratase (3-hydroxybutanoyl-CoA) (mitochondria) | (S)-3-hydroxybutanoyl-CoA(4-) <=> crotonoyl-CoA(4-) + water | mitochondrion | 4.2.1.150, 4.2.1.17, 4.2.1.55 | HGNC:3151 or (HGNC:4801 and HGNC:4803) or HGNC:890 | -
3-hydroxyacyl-CoA dehydrogenase (acetoacetyl-CoA) (peroxisome) | acetoacetyl-CoA(4-) + proton + NADH(2-) <=> (S)-3-hydroxybutanoyl-CoA(4-) + NAD(1-) | peroxisome | 1.1.1.35 | HGNC:3247 or HGNC:5213 | -
3-hydroxyacyl-CoA dehydratase (3-hydroxybutanoyl-CoA) (perioxisome) | (S)-3-hydroxybutanoyl-CoA(4-) <=> crotonoyl-CoA(4-) + water | peroxisome | 4.2.1.150, 4.2.1.17, 4.2.1.55 | HGNC:3149 or HGNC:3247 | -
L-Tryptophan,tetrahydrobiopterin:oxygen oxidoreductase (5-hydroxylating) | dioxygen + 5,6,7,8-tetrahydrobiopterin + L-tryptophan => 5-hydroxy-L-tryptophan + 4a-hydroxytetrahydrobiopterin | cytoplasm | - | HGNC:12008 or HGNC:20692 | -
RE2443 | 3-hydroxykynurenine-O-beta-D-glucoside + glutathionate(1-) <=> glutathionyl-3-hydroxykynurenine glucoside + water | mitochondrion | - | HGNC:16906 or HGNC:4643 or HGNC:7061 | -

Genes: HGNC:553, HGNC:3151, HGNC:4801, HGNC:4803, HGNC:890, HGNC:3149, HGNC:3247, HGNC:4799, HGNC:4800, HGNC:5213, HGNC:12008, HGNC:20692, HGNC:16906, HGNC:4643, HGNC:7061